ethanol degradation IV in an organism or community that the file does not name
Subsystem of filtered-Reactions.tbl (DriesClose/Validation-PaRMMoSaHN), a genome-scale metabolic model of an organism or community that the file does not name. It holds 24 reactions and 3 genes.

1. 2,5-dioxopentanoate:NADP+ 5-oxidoreductase, EC 1.2.1.3, 1.1.1.70
   H2O + NADP + 2,5-Dioxopentanoate <=> 2 H+ + 2-Oxoglutarate + NADPH  (cytosol)
   Genes: BPNJPA_01710 or BPNJPA_01715 or BPNJPA_14555
   KEGG R00264; MetaNetX MNXR106443

2. Acetaldehyde:NAD+ oxidoreductase, EC 1.2.1.3, 1.1.1.70
   H2O + NAD + Acetaldehyde => 2 H+ + NADH + Acetate  (cytosol)
   Genes: BPNJPA_01710 or BPNJPA_01715 or BPNJPA_14555
   KEGG R00710; MetaNetX MNXR95749

3. 3-aminopropanal:NAD+ oxidoreductase, EC 1.2.1.3, 1.1.1.70
   2 H+ + NADH + beta-Alanine <=> H2O + NAD + 3-Aminopropanal  (cytosol)
   Genes: BPNJPA_01710 or BPNJPA_01715 or BPNJPA_14555
   KEGG R00904; MetaNetX MNXR95748

4. D-Glyceraldehyde:NAD+ oxidoreductase, EC 1.2.1.3, 1.1.1.70
   H2O + NAD + D-Glyceraldehyde => 2 H+ + NADH + Glycerate  (cytosol)
   Genes: BPNJPA_01710 or BPNJPA_01715 or BPNJPA_14555
   KEGG R01752; MetaNetX MNXR100310

5. 4-Aminobutyraldehyde:NAD+ oxidoreductase, EC 1.2.1.3, 1.1.1.70
   H2O + NADP + 4-Aminobutanal => 2 H+ + NADPH + GABA  (cytosol)
   Genes: BPNJPA_01710 or BPNJPA_01715 or BPNJPA_14555
   KEGG R01986; MetaNetX MNXR94991

6. 4-aminobutanal:NAD+ 1-oxidoreductase, EC 1.2.1.3, 1.1.1.70
   H2O + NAD + 4-Aminobutanal => 2 H+ + NADH + GABA  (cytosol)
   Genes: BPNJPA_01710 or BPNJPA_01715 or BPNJPA_14555
   KEGG R02549; MetaNetX MNXR95191

7. Indole-3-acetaldehyde:NAD+ oxidoreductase, EC 1.2.1.3, 1.1.1.70
   H2O + NAD + Indoleacetaldehyde <=> 2 H+ + NADH + Indoleacetate  (cytosol)
   Genes: BPNJPA_01710 or BPNJPA_01715 or BPNJPA_14555
   KEGG R02678; MetaNetX MNXR95744

8. 2-Propyn-1-al:NAD+ oxidoreductase, EC 1.2.1.3, 1.1.1.70
   H2O + NAD + 2-Propyn-1-al <=> 2 H+ + NADH + Propynoate  (cytosol)
   Genes: BPNJPA_01710 or BPNJPA_01715 or BPNJPA_14555
   KEGG R02940; MetaNetX MNXR107839

9. D-Glucuronolactone:NAD+ oxidoreductase, EC 1.2.1.3, 1.1.1.70
   2 H2O + NAD + Glucurone => 3 H+ + NADH + D-Glucarate  (cytosol)
   Genes: BPNJPA_01710 or BPNJPA_01715 or BPNJPA_14555
   KEGG R02957; MetaNetX MNXR95753

10. 4-Trimethylammoniobutanal:NAD+ 1-oxidoreductase, EC 1.2.1.3, 1.1.1.70
   H2O + NAD + 4-Trimethylammoniobutanal <=> 2 H+ + NADH + gamma-butyrobetaine  (cytosol)
   Genes: BPNJPA_01710 or BPNJPA_01715 or BPNJPA_14555
   KEGG R03283; MetaNetX MNXR108074

11. 3,4-Dihydroxyphenylacetaldehyde:NAD+ oxidoreductase, EC 1.2.1.3, 1.1.1.70
   H2O + NAD + Protocatechuatealdehyde <=> 2 H+ + NADH + Homoprotocatechuate  (cytosol)
   Genes: BPNJPA_01710 or BPNJPA_01715 or BPNJPA_14555
   KEGG R03300; MetaNetX MNXR94831

12. (S)-Methylmalonate semialdehyde:NAD+ oxidoreductase, EC 1.2.1.3, 1.1.1.70
   H2O + NAD + 3-Oxo-2-methylpropanoate <=> 2 H+ + NADH + Methylmalonate  (cytosol)
   Genes: BPNJPA_01710 or BPNJPA_01715 or BPNJPA_14555

13. Imidazole acetaldehyde:NAD+ oxidoreductase, EC 1.2.1.3, 1.1.1.70
   H2O + NAD + Imidazole acetaldehyde <=> 2 H+ + NADH + 4-Imidazoleacetate  (cytosol)
   Genes: BPNJPA_01710 or BPNJPA_01715 or BPNJPA_14555
   KEGG R04065; MetaNetX MNXR95745

14. 3alpha,7alpha-Dihydroxy-5beta-cholestan-26-al:NAD+ oxidoreductase, EC 1.2.1.3, 1.1.1.70
   H2O + NAD + 3alpha,7alpha-Dihydroxy-5beta-cholestan-26-al <=> 2 H+ + NADH + 3alpha,7alpha-Dihydroxy-5beta-cholestanate  (cytosol)
   Genes: BPNJPA_01710 or BPNJPA_01715 or BPNJPA_14555
   KEGG R04506; MetaNetX MNXR108934

15. 3,4-Dihydroxymandelaldehyde:NAD+ oxidoreductase, EC 1.2.1.3, 1.1.1.70
   H2O + NAD + 3,4-Dihydroxymandelaldehyde <=> 2 H+ + NADH + Dihydroxymandelic acid  (cytosol)
   Genes: BPNJPA_01710 or BPNJPA_01715 or BPNJPA_14555
   KEGG R04882; MetaNetX MNXR109188

16. 3-Methoxy-4-hydroxyphenylglycolaldehyde:NAD+ oxidoreductase, EC 1.2.1.3, 1.1.1.70
   H2O + NAD + 3-Methoxy-4-hydroxyphenylglycolaldehyde <=> 2 H+ + NADH + Vanillylmandelic acid  (cytosol)
   Genes: BPNJPA_01710 or BPNJPA_01715 or BPNJPA_14555
   KEGG R04891; MetaNetX MNXR109196

17. 5-Hydroxyindoleacetaldehyde:NAD+ oxidoreductase, EC 1.2.1.3, 1.1.1.70
   H2O + NAD + 5-Hydroxyindoleacetaldehyde <=> 2 H+ + NADH + 5-Hydroxyindoleacetate  (cytosol)
   Genes: BPNJPA_01710 or BPNJPA_01715 or BPNJPA_14555
   KEGG R04903; MetaNetX MNXR109205

18. N4-Acetylaminobutanal:NAD+ oxidoreductase, EC 1.2.1.3, 1.1.1.70
   H2O + NAD + N4-Acetylaminobutanal <=> 2 H+ + NADH + 4-Acetamidobutanoate  (cytosol)
   Genes: BPNJPA_01710 or BPNJPA_01715 or BPNJPA_14555
   KEGG R05050; MetaNetX MNXR101805

19. Chloroacetaldehyde:NAD+ oxidoreductase, EC 1.2.1.3, 1.1.1.70
   H2O + NAD + 2-Chloroethanal <=> 2 H+ + NADH + Chloroacetic acid  (cytosol)
   Genes: BPNJPA_01710 or BPNJPA_01715 or BPNJPA_14555
   KEGG R05286; MetaNetX MNXR109457

20. Aldehyde:NAD+ oxidoreductase, EC 1.2.1.3, 1.1.1.70
   H2O + NAD + Perillaldehyde <=> 2 H+ + NADH + Perillic acid  (cytosol)
   Genes: BPNJPA_01710 or BPNJPA_01715 or BPNJPA_14555
   KEGG R06366; MetaNetX MNXR110183

21. 1-octanal dehydrogenase (NAD+), EC 1.2.1.3, 1.1.1.70
   H2O + NAD + octanal <=> 2 H+ + NADH + octanoate  (cytosol)
   Genes: BPNJPA_01710 or BPNJPA_01715 or BPNJPA_14555
   MetaNetX MNXR95760

22. aldehyde dehydrogenase, putative / antiquitin, putative, EC 1.2.1.3, 1.1.1.70
   H2O + NADP + Acetaldehyde => 2 H+ + NADPH + Acetate  (cytosol)
   Genes: BPNJPA_01710 or BPNJPA_01715 or BPNJPA_14555

23. 3-Butyn-1-al:NAD+ oxidoreductase, EC 1.2.1.3, 1.1.1.70
   H2O + NAD + 3-Butyn-1-al <=> 2 H+ + NADH + 3-Butynoate  (cytosol)
   Genes: BPNJPA_01710 or BPNJPA_01715 or BPNJPA_14555

24. ALDEHYDE DEHYDROGENASE, EC 1.2.1.3, 1.1.1.70
   H2O + NAD + 2-Oxopropanal => Pyruvate + 2 H+ + NADH  (cytosol)
   Genes: BPNJPA_01710 or BPNJPA_01715 or BPNJPA_14555